One subsystem of Lactobacillus plantarum strain TMW 1.25 (Tjmoutinho/Lactobacillus), a genome-scale metabolic model of Lactiplantibacillus plantarum: 7 reactions and 6 genes.
The model file names no subsystems; reactions are grouped by the subsystem or pathway that their identifiers have in BiGG, VMH, KEGG or MetaCyc, so a group may be only a fragment of its pathway.

reaction | equation | compartment | EC | gene rule | PMID
UDP-N-acetylmuramoyl-L-alanyl-D-glutamate:L-lysine gamma-ligase (ADP-forming) | ATP + L-Lysine + UDP-N-acetylmuramoyl-L-alanyl-D-glutamate ⇌ ADP + Phosphate + H+ + UDP-N-acetylmuramoyl-L-alanyl-D-glutamyl-L-lysine | cytosol | 6.3.2.7 | 1590_._469_._peg_._1301 | -
Undecaprenyl-diphosphate phosphohydrolase | H2O + Bactoprenyl diphosphate → Phosphate + 2 H+ + Undecaprenylphosphate | cytosol | 3.6.1.27 | 1590_._469_._peg_._2907 | -
UDPMurAc(oyl-L-Ala-D-gamma-Glu-L-Lys-D-Ala-D-Ala):undecaprenyl-phosphate phospho-N-acetylmuramoyl-pentapeptide-transferase | Undecaprenylphosphate + UDPMurAc(oyl-L-Ala-D-gamma-Glu-L-Lys-D-Ala-D-Ala) ⇌ UMP + MurAc(oyl-L-Ala-D-gamma-Glu-L-Lys-D-Ala-D-Ala)-diphospho- undecaprenol | cytosol | 2.7.8.13 | 1590_._469_._peg_._1867 or 1590_._469_._peg_._1868 | -
UDP-N-acetylmuramoyl-L-alanyl-gamma-D-glutamyl-meso-2,6-diaminopimeloyl-D-alanyl-D-alanine:undecaprenyl-phosphate phospho-N-acetylmuramoyl-pentapeptide-transferase | Undecaprenylphosphate + UDP-N-acetylmuramoyl-L-alanyl-D-glutamyl-6-carboxy-L-lysyl-D-alanyl- D-alanine ⇌ UMP + Undecaprenyl-diphospho-N-acetylmuramoyl-L-alanyl-D-glutamyl-meso-2-6-diaminopimeloyl-D-alanyl-D-alanine | cytosol | 2.7.8.13 | 1590_._469_._peg_._1867 or 1590_._469_._peg_._1868 | -
UDP-N-acetyl-D-glucosamine:undecaprenyl-diphospho-N-acetylmuramoyl-L-alanyl-gamma-D-glutamyl-meso-2,6-diaminopimeloyl-D-alanyl-D-alanine 4-beta-N-acetylglucosaminlytransferase | UDP-N-acetylglucosamine + Undecaprenyl-diphospho-N-acetylmuramoyl-L-alanyl-D-glutamyl-meso-2-6-diaminopimeloyl-D-alanyl-D-alanine ⇌ UDP + Undecaprenyl-diphospho-N-acetylmuramoyl--N-acetylglucosamine-L-ala-D-glu-meso-2-6-diaminopimeloyl-D-ala-D-ala | cytosol | 2.4.1.227 | 1590_._469_._peg_._1865 | -
UDP-N-acetyl-D-glucosamine:N-acetyl-alpha-D-muramyl(oyl-L-Ala-gamma-D-Glu-L-Lys-D-Ala-D-Ala)-diphosphoundecaprenol 4-beta-N-acetylglucosaminlytransferase | UDP-N-acetylglucosamine + MurAc(oyl-L-Ala-D-gamma-Glu-L-Lys-D-Ala-D-Ala)-diphospho- undecaprenol ⇌ UDP + Undecaprenyl-diphospho-N-acetylmuramoyl-(N-acetylglucosamine)-L-alanyl-gamma-D-glutamyl-L-lysyl-D-alanyl-D-alanine | cytosol | 2.4.1.227 | 1590_._469_._peg_._1865 | -
Undecaprenyl-diphospho-N-acetylmuramoyl-(N-acetylglucosamine)-L-alanyl-gamma-D-glutamyl-L-lysyl-D-alanyl-D-alanine:ammonia ligase (ADP-forming) | ATP + NH3 + Undecaprenyl-diphospho-N-acetylmuramoyl-(N-acetylglucosamine)-L-alanyl-gamma-D-glutamyl-L-lysyl-D-alanyl-D-alanine → ADP + Phosphate + H+ + Undecaprenyl-diphospho-N-acetylmuramoyl-(N-acetylglucosamine)-L-alanyl-D-isoglutaminyl-L-lysyl-D-alanyl-D-alanine | cytosol | 6.3.5.- | 1590_._469_._peg_._1311 | -

Genes: 1590_._469_._peg_._1865, 1590_._469_._peg_._1867, 1590_._469_._peg_._1868, 1590_._469_._peg_._1301, 1590_._469_._peg_._1311, 1590_._469_._peg_._2907

Subsystem: Peptidoglycan biosynthesis